# Protein processing in endoplasmic reticulum - Achromobacter sp. 77
KEGG pathway acho04141
Organism: Achromobacter sp. 77 (Prokaryotes > Bacteria > Betaproteobacteria > Achromobacter)
Derived from the reference map by orthology, which does not show that the pathway is active here.
Only part of this genome's gene assignments is listed here.
Class: Genetic Information Processing > Folding, sorting and degradation

The endoplasmic reticulum (ER) is a subcellular organelle where proteins are folded with the help of lumenal chaperones. Newly synthesized peptides enter the ER via the sec61 pore and are glycosylated. Correctly folded proteins are packaged into transport vesicles that shuttle them to the Golgi complex. Misfolded proteins are retained within the ER lumen in complex with molecular chaperones. Proteins that are terminally misfolded bind to BiP and are directed toward degradation through the proteasome in a process called ER-associated degradation (ERAD). Accumulation of misfolded proteins in the ER causes ER stress and activates a signaling pathway called the unfolded protein response (UPR). In certain severe situations, however, the protective mechanisms activated by the UPR are not sufficient to restore normal ER function and cells die by apoptosis.

Genes
* htpG (H4P35_23985): molecular chaperone HtpG [K04079]
* H4P35_19205: Hsp20/alpha crystallin family protein [K13993]
* H4P35_25350: Hsp20/alpha crystallin family protein [K13993]
